One subsystem of 2702.269 (emmamglass/bacterialvaginosis_interactions), a genome-scale metabolic model of Gardnerella vaginalis: 3 reactions and 3 genes.
The model file names no subsystems; reactions are grouped by the subsystem or pathway that their identifiers have in BiGG, VMH, KEGG or MetaCyc, so a group may be only a fragment of its pathway.
Gene identifiers with a prefix, such as gvg:HMPREF0421_21239, appear to be sequence matches in KEGG and can belong to other species.

- D-arabino-6-Phospho-hex-3-ulose ⇌ D-fructose-6-phosphate in the cytosol. D-Arabino-Hex-3-Ulose-6-Phosphate Isomerase (EC 5.3.1.27), encoded by gvg:HMPREF0421_21239.
- CO2 + 3 H+ + Reducedferredoxin ⇌ CO + H2O + Oxidizedferredoxin in the cytosol. carbon-monoxide,water:ferredoxin oxidoreductase (EC 1.2.7.4), encoded by cthm:CFE_0172.
- Glycerone-phosphate + Glyceraldehyde3-phosphate ⇌ D-fructose-1,6-bisphosphate in the cytosol. Fructose-Bisphosphate Aldolase, Putative (EC 4.1.2.13), encoded by gvg:HMPREF0421_20056.

Genes: gvg:HMPREF0421_21239, cthm:CFE_0172, gvg:HMPREF0421_20056

Subsystem: Methane metabolism